One subsystem of The Consensus Genome-Scale Metabolic Model of Yeast (hongzhonglu/digital_cell_course), a genome-scale metabolic model of Saccharomyces cerevisiae S288C: 15 reactions and 18 genes.

reaction | equation | compartment | EC | gene rule | PMID
5'-nucleotidase (CMP) | CMP + H2O => cytidine + phosphate | cytoplasm | 3.1.3.- | PHM8 [YER037W] or SDT1 [YGL224C] | 11934891, 23670538
5'-nucleotidase (UMP) | H2O + UMP => phosphate + uridine | cytoplasm | 3.1.3.- | PHM8 [YER037W] or SDT1 [YGL224C] | 11934891, 23670538
NAD diphosphatase | H2O + NAD => AMP + 2 H+ + NMN | peroxisome | 3.6.1.22 | NPY1 [YGL067W] | -
NAD nucleosidase nuclear | H2O + NAD => ADP-ribose + H+ + nicotinamide | nucleus | 3.5.1.- | SIR2 [YDL042C] or HST4 [YDR191W] or HST1 [YOL068C] or HST3 [YOR025W] or HST2 [YPL015C] | 17482543
NADH kinase | ATP + NADH => ADP + H+ + NADPH | cytoplasm | 2.7.1.23, 2.7.1.86 | YEF1 [YEL041W] or UTR1 [YJR049C] | 15978040
NAPRtase | ATP + H+ + nicotinate + PRPP => ADP + diphosphate + nicotinic acid D-ribonucleotide + phosphate | mitochondrion | 6.3.4.21 | NPT1 [YOR209C] | -
nicotinamide-nucleotide adenylyltransferase | ATP + H+ + NMN => diphosphate + NAD | cytoplasm | 2.7.7.1, 2.7.7.18 | POF1 [YCL047C] or NMA1 [YLR328W] | 15078171
nicotinamide-nucleotide adenylyltransferase | ATP + H+ + NMN => diphosphate + NAD | nucleus | 2.7.7.1, 2.7.7.18 | NMA2 [YGR010W] or NMA1 [YLR328W] | 15078171
nicotinate-nucleotide diphosphorylase (carboxylating) | 2 H+ + PRPP + quinolinate => CO2 + diphosphate + nicotinic acid D-ribonucleotide | cytoplasm | 2.4.2.19 | BNA6 [YFR047C] | -
nicotinate-nucleotide adenylyltransferase | ATP + H+ + nicotinic acid D-ribonucleotide => deamido-NAD(+) + diphosphate | cytoplasm | 2.7.7.1, 2.7.7.18 | NMA2 [YGR010W] or NMA1 [YLR328W] | 15078171
NAD synthase | ATP + deamido-NAD(+) + H2O + L-glutamine => AMP + diphosphate + H+ + L-glutamate + NAD | cytoplasm | 6.3.5.1 | QNS1 [YHR074W] | 12771147
purine-nucleoside phosphorylase | nicotinamide riboside + phosphate => alpha-D-ribose 1-phosphate(2-) + H+ + nicotinamide | cytoplasm | 2.4.2.1, 2.4.2.28, 3.2.2.3 | PNP1 [YLR209C] | 17482543
nicotinamidase | H2O + nicotinamide => ammonium + nicotinate | cytoplasm | 3.5.1.19 | PNC1 [YGL037C] | -
NAPRtase | ATP + H+ + nicotinate + PRPP => ADP + diphosphate + nicotinic acid D-ribonucleotide + phosphate | cytoplasm | 6.3.4.21 | NPT1 [YOR209C] | -
deamino-NAD diphosphatase | H2O + deamido-NAD(+) => AMP + 2 H+ + nicotinic acid D-ribonucleotide | peroxisome | 3.6.1.22 | NPY1 [YGL067W] | -

Subsystem: Nicotinate and nicotinamide metabolism